One subsystem of 161_or_mb1_mdr_rdr_dp_mb2_lib_bz_fix (JorgeAEP/JorgeEspejel_MasterThesis), a genome-scale metabolic model of an organism or community that the file does not name: 4 reactions and 4 genes.
The model file names no subsystems; reactions are grouped by the subsystem or pathway that their identifiers have in BiGG, VMH, KEGG or MetaCyc, so a group may be only a fragment of its pathway.

1. Beta-ureidopropionase, EC 3.5.1.6
   N-Carbamoyl-beta-alanine + H2O + 2 H+ -> Beta-Alanine + CO2 + Ammonium  (cytosol)
   Genes: JKJGDJ_03686

2. DCMP deaminase, EC 3.5.4.12
   DCMP + H2O + H+ -> DUMP + Ammonium  (cytosol)
   Genes: JKJGDJ_03132 or JKJGDJ_03691 or JKJGDJ_05116

3. Pyrimidine-nucleoside phosphorylase (cytosine), EC 2.4.2.2
   Cytosine + Alpha-D-Ribose 1-phosphate <-> Cytidine + Phosphate  (cytosol)

4. DUTP:cytidine 5'-phosphotransferase, EC 2.7.1.48
   Cytidine + DUTP <-> CMP + DUDP + H+  (cytosol)

Subsystem: Pyrimidine metabolism